Drug metabolism - cytochrome P450 in Gardnerella vaginalis
Subsystem of 2702.164 (emmamglass/bacterialvaginosis_interactions), a genome-scale metabolic model of Gardnerella vaginalis. It holds 4 reactions and 2 genes.
The model file names no subsystems; reactions are grouped by the subsystem or pathway that their identifiers have in BiGG, VMH, KEGG or MetaCyc, so a group may be only a fragment of its pathway.
Identifiers like gvg:HMPREF0421_20841 are KEGG genes, often of other species, which seem to stand in for this genome's matching genes.

- 2-Phenyl-1,3-propanediol monocarbamate + NAD <=> 3-Carbamoyl-2-phenylpropionaldehyde + NADH + H+ in the cytosol. 2-phenyl-1,3-propanediol monocarbamate:NAD+ oxidoreductase (EC 1.1.1.1), encoded by gvg:HMPREF0421_20841.
- 4-Hydroxy-5-phenyltetrahydro-1,3-oxazin-2-one + NAD => 5-Phenyl-1,3-oxazinane-2,4-dione + NADH + H+ in the cytosol. 4-hydroxy-5-phenyltetrahydro-1,3-oxazin-2-one:NAD+ oxidoreductase (EC 1.1.1.1), encoded by gvg:HMPREF0421_20841.
- Aldophosphamide + NADH + H+ <=> Alcophosphamide + NAD in the cytosol. alcophosphamide:NAD+ oxidoreductase (EC 1.1.1.1), encoded by gvg:HMPREF0421_20841.
- GSH + Aldophosphamide <=> 4-Glutathionyl cyclophosphamide + H2O in the cytosol. 4-Glutathionyl Cyclophosphamide Hydrolase (EC 2.5.1.18), encoded by abs:AZOBR_p1130155.